Two-component system - Chlamydia trachomatis L2b/Canada1
KEGG pathway ctlc02020
Organism: Chlamydia trachomatis L2b/Canada1 (Prokaryotes > Bacteria > Chlamydiota > Chlamydia)
Genes are placed on KEGG's reference pathway by orthology. The organism may not use every step.
Class: Environmental Information Processing > Signal transduction

[Interactions and regulation (reference wiring, genes placed by orthology)]
D-Glucose 6-phosphate is linked to L2BCAN1_00572 [uhpC] (relation type not given).
Acetoacetate is linked to L2BCAN1_00488 [atoS] (relation type not given).
L2BCAN1_00488 [atoS] activates L2BCAN1_00489 [atoC] by phosphorylation.

[Genes]
L2BCAN1_00877: serine endoprotease [K04771; EC 3.4.21.107]
L2BCAN1_00064: RNA polymerase sigma factor sigma-28 [K02405]
L2BCAN1_00257: chromosomal replication initiation protein [K02313]
L2BCAN1_00282: chromosomal replication initiation protein [K02313]
L2BCAN1_00572: regulatory protein UhpC [K07783]
L2BCAN1_00488: sensory histidine kinase AtoS [K07710; EC 2.7.13.3]
L2BCAN1_00489: acetoacetate metabolism regulatory protein AtoC [K07714]
L2BCAN1_00640: RNA polymerase factor sigma-54 [K03092]
L2BCAN1_00014: cytochrome bd-II oxidase subunit 1 [K00425; EC 7.1.1.7]
L2BCAN1_00015: cytochrome bd-II oxidase subunit 2 [K00426; EC 7.1.1.7]
